One subsystem of Generated by homology with MetaCyc database (JunGeng/Microbiota-D3), a genome-scale metabolic model of Haemophilus haemolyticus: 4 reactions and 4 genes.

1. cob(I)alamin-dependent methionine synthase, EC 2.1.1.13
   5-METHYL-THF-GLU-N + L-homocysteine => L-methionine + H4PteGlun  (system)
   Genes: WP_100209107.1

2. cobalamin-independent homocysteine transmethylase;cobalamin-independent methionine synthase;5-methyltetrahydropteroyltriglutamate:homocysteine S-methyltransferase;homocysteine methyltransferase, EC 2.1.1.14
   5-methyltetrahydropteroyl tri-L-glutamate + L-homocysteine <=> tetrahydropteroyl tri-L-glutamate + L-methionine  (system)
   Genes: WP_005645441.1

3. 2-iminopropanoate deaminase, EC 3.5.99.10
   2-iminopropanoate + H2O => ammonium + pyruvate  (system)
   Genes: WP_005644002.1

4. cystathionine gamma-synthase;cystathionine gamma-lyase;O-succinylhomoserine(thiol)-lyase, EC 2.5.1.48
   L-cysteine + O-succinyl-L-homoserine <=> L-cystathionine + H+ + succinate  (system)
   Genes: WP_075564383.1

Genes: WP_100209107.1, WP_005645441.1, WP_005644002.1, WP_075564383.1

Subsystem: L-methionine biosynthesis I